Pathway: Fatty acid metabolism - Methylophaga nitratireducenticrescens
KEGG pathway mej01212
Organism: Methylophaga nitratireducenticrescens (Prokaryotes > Bacteria > other Gammaproteobacteria > Methylophaga)
Projected from a reference pathway through KEGG orthologs, so not all of it need apply to this organism.
Class: Pathway map

## Fatty acid biosynthesis, elongation (module M00083, complete in this genome)
(1) Acetyl-[acyl-carrier protein] + Malonyl-[acyl-carrier protein] => Acetoacetyl-[acp]. Acetyl-[acyl-carrier protein] + Malonyl-[acyl-carrier protein] <=> Acetoacetyl-[acp] + CO2 + Acyl-carrier protein (R04355, EC 2.3.1.179, 2.3.1.41). Catalysed by 3-oxoacyl-[acyl-carrier-protein] synthase I: Q7A_1151; 3-oxoacyl-[acyl-carrier-protein] synthase II: fabF (Q7A_2012).
(2) Acetoacetyl-[acp] => (3R)-3-Hydroxybutanoyl-[acyl-carrier protein]. (3R)-3-Hydroxybutanoyl-[acyl-carrier protein] + NADP+ <=> Acetoacetyl-[acp] + NADPH + H+ (R04533, EC 1.1.1.100). Catalysed by 3-oxoacyl-[acyl-carrier protein] reductase: fabG (Q7A_2014).
(3) (3R)-3-Hydroxybutanoyl-[acyl-carrier protein] => But-2-enoyl-[acyl-carrier protein]. (3R)-3-Hydroxybutanoyl-[acyl-carrier protein] <=> But-2-enoyl-[acyl-carrier protein] + H2O (R04428, EC 4.2.1.59). Catalysed by 3-hydroxyacyl-[acyl-carrier protein] dehydratase / trans-2-decenoyl-[acyl-carrier protein] isomerase: fabA (Q7A_1150); 3-hydroxyacyl-[acyl-carrier-protein] dehydratase: fabZ (Q7A_1139).
(4) But-2-enoyl-[acyl-carrier protein] => Butyryl-[acp]. Butyryl-[acp] + NAD+ <=> But-2-enoyl-[acyl-carrier protein] + NADH + H+ (R04429, EC 1.3.1.9). Catalysed by enoyl-[acyl-carrier protein] reductase I: Q7A_2205. Alternatively: Butyryl-[acp] + NADP+ <=> But-2-enoyl-[acyl-carrier protein] + NADPH + H+ (R04430, EC 1.3.1.10). Catalysed by enoyl-[acyl-carrier protein] reductase I: Q7A_2205.
(5) Butyryl-[acp] + Malonyl-[acyl-carrier protein] => 3-Oxohexanoyl-[acp]. Butyryl-[acp] + Malonyl-[acyl-carrier protein] <=> 3-Oxohexanoyl-[acp] + CO2 + Acyl-carrier protein (R04952, EC 2.3.1.179, 2.3.1.41). Catalysed by 3-oxoacyl-[acyl-carrier-protein] synthase I: Q7A_1151; 3-oxoacyl-[acyl-carrier-protein] synthase II: fabF.
(6) 3-Oxohexanoyl-[acp] => (3R)-3-Hydroxyhexanoyl-[acyl-carrier protein]. (3R)-3-Hydroxyhexanoyl-[acyl-carrier protein] + NADP+ <=> 3-Oxohexanoyl-[acp] + NADPH + H+ (R04953, EC 1.1.1.100). Catalysed by 3-oxoacyl-[acyl-carrier protein] reductase: fabG.
(7) (3R)-3-Hydroxyhexanoyl-[acyl-carrier protein] => trans-Hex-2-enoyl-[acp]. (3R)-3-Hydroxyhexanoyl-[acyl-carrier protein] <=> trans-Hex-2-enoyl-[acp] + H2O (R04954, EC 4.2.1.59). Catalysed by 3-hydroxyacyl-[acyl-carrier protein] dehydratase / trans-2-decenoyl-[acyl-carrier protein] isomerase: fabA; 3-hydroxyacyl-[acyl-carrier-protein] dehydratase: fabZ.
(8) trans-Hex-2-enoyl-[acp] => Hexanoyl-[acp]. Hexanoyl-[acp] + NAD+ <=> trans-Hex-2-enoyl-[acp] + NADH + H+ (R04955, EC 1.3.1.9). Catalysed by enoyl-[acyl-carrier protein] reductase I: Q7A_2205. Alternatively: Hexanoyl-[acp] + NADP+ <=> trans-Hex-2-enoyl-[acp] + NADPH + H+ (R04956, EC 1.3.1.10). Catalysed by enoyl-[acyl-carrier protein] reductase I: Q7A_2205.
(9) Hexanoyl-[acp] + Malonyl-[acyl-carrier protein] => 3-Oxooctanoyl-[acp]. Hexanoyl-[acp] + Malonyl-[acyl-carrier protein] <=> 3-Oxooctanoyl-[acp] + CO2 + Acyl-carrier protein (R04957, EC 2.3.1.179, 2.3.1.41). Catalysed by 3-oxoacyl-[acyl-carrier-protein] synthase I: Q7A_1151; 3-oxoacyl-[acyl-carrier-protein] synthase II: fabF.
(10) 3-Oxooctanoyl-[acp] => (3R)-3-Hydroxyoctanoyl-[acyl-carrier protein]. (3R)-3-Hydroxyoctanoyl-[acyl-carrier protein] + NADP+ <=> 3-Oxooctanoyl-[acp] + NADPH + H+ (R04536, EC 1.1.1.100). Catalysed by 3-oxoacyl-[acyl-carrier protein] reductase: fabG.
(11) (3R)-3-Hydroxyoctanoyl-[acyl-carrier protein] => trans-Oct-2-enoyl-[acp]. (3R)-3-Hydroxyoctanoyl-[acyl-carrier protein] <=> trans-Oct-2-enoyl-[acp] + H2O (R04537, EC 4.2.1.59). Catalysed by 3-hydroxyacyl-[acyl-carrier protein] dehydratase / trans-2-decenoyl-[acyl-carrier protein] isomerase: fabA; 3-hydroxyacyl-[acyl-carrier-protein] dehydratase: fabZ.
(12) trans-Oct-2-enoyl-[acp] => Octanoyl-[acp]. Octanoyl-[acp] + NAD+ <=> trans-Oct-2-enoyl-[acp] + NADH + H+ (R04958, EC 1.3.1.9). Catalysed by enoyl-[acyl-carrier protein] reductase I: Q7A_2205. Alternatively: Octanoyl-[acp] + NADP+ <=> trans-Oct-2-enoyl-[acp] + NADPH + H+ (R04959, EC 1.3.1.10). Catalysed by enoyl-[acyl-carrier protein] reductase I: Q7A_2205.
(13) Octanoyl-[acp] + Malonyl-[acyl-carrier protein] => 3-Oxodecanoyl-[acp]. Octanoyl-[acp] + Malonyl-[acyl-carrier protein] <=> 3-Oxodecanoyl-[acp] + CO2 + Acyl-carrier protein (R04960, EC 2.3.1.179, 2.3.1.41). Catalysed by 3-oxoacyl-[acyl-carrier-protein] synthase I: Q7A_1151; 3-oxoacyl-[acyl-carrier-protein] synthase II: fabF.
(14) 3-Oxodecanoyl-[acp] => (3R)-3-Hydroxydecanoyl-[acyl-carrier protein]. (3R)-3-Hydroxydecanoyl-[acyl-carrier protein] + NADP+ <=> 3-Oxodecanoyl-[acp] + NADPH (R04534, EC 1.1.1.100). Catalysed by 3-oxoacyl-[acyl-carrier protein] reductase: fabG.
(15) (3R)-3-Hydroxydecanoyl-[acyl-carrier protein] => trans-Dec-2-enoyl-[acp]. (3R)-3-Hydroxydecanoyl-[acyl-carrier protein] <=> trans-Dec-2-enoyl-[acp] + H2O (R04535, EC 4.2.1.59). Catalysed by 3-hydroxyacyl-[acyl-carrier protein] dehydratase / trans-2-decenoyl-[acyl-carrier protein] isomerase: fabA; 3-hydroxyacyl-[acyl-carrier-protein] dehydratase: fabZ.
(16) trans-Dec-2-enoyl-[acp] => Decanoyl-[acp]. Decanoyl-[acp] + NAD+ <=> trans-Dec-2-enoyl-[acp] + NADH + H+ (R04961, EC 1.3.1.9). Catalysed by enoyl-[acyl-carrier protein] reductase I: Q7A_2205. Alternatively: Decanoyl-[acp] + NADP+ <=> trans-Dec-2-enoyl-[acp] + NADPH + H+ (R04962, EC 1.3.1.10). Catalysed by enoyl-[acyl-carrier protein] reductase I: Q7A_2205.
(17) Decanoyl-[acp] + Malonyl-[acyl-carrier protein] => 3-Oxododecanoyl-[acp]. Decanoyl-[acp] + Malonyl-[acyl-carrier protein] <=> 3-Oxododecanoyl-[acp] + CO2 + Acyl-carrier protein (R04963, EC 2.3.1.179, 2.3.1.41). Catalysed by 3-oxoacyl-[acyl-carrier-protein] synthase I: Q7A_1151; 3-oxoacyl-[acyl-carrier-protein] synthase II: fabF.
(18) 3-Oxododecanoyl-[acp] => (3R)-3-Hydroxydodecanoyl-[acyl-carrier protein]. (3R)-3-Hydroxydodecanoyl-[acyl-carrier protein] + NADP+ <=> 3-Oxododecanoyl-[acp] + NADPH + H+ (R04964, EC 1.1.1.100). Catalysed by 3-oxoacyl-[acyl-carrier protein] reductase: fabG.
(19) (3R)-3-Hydroxydodecanoyl-[acyl-carrier protein] => trans-Dodec-2-enoyl-[acp]. (3R)-3-Hydroxydodecanoyl-[acyl-carrier protein] <=> trans-Dodec-2-enoyl-[acp] + H2O (R04965, EC 4.2.1.59). Catalysed by 3-hydroxyacyl-[acyl-carrier protein] dehydratase / trans-2-decenoyl-[acyl-carrier protein] isomerase: fabA; 3-hydroxyacyl-[acyl-carrier-protein] dehydratase: fabZ.
(20) trans-Dodec-2-enoyl-[acp] => Dodecanoyl-[acyl-carrier protein]. Dodecanoyl-[acyl-carrier protein] + NAD+ <=> trans-Dodec-2-enoyl-[acp] + NADH + H+ (R04724, EC 1.3.1.9). Catalysed by enoyl-[acyl-carrier protein] reductase I: Q7A_2205. Alternatively: Dodecanoyl-[acyl-carrier protein] + NADP+ <=> trans-Dodec-2-enoyl-[acp] + NADPH + H+ (R04725, EC 1.3.1.10). Catalysed by enoyl-[acyl-carrier protein] reductase I: Q7A_2205.
(21) Dodecanoyl-[acyl-carrier protein] + Malonyl-[acyl-carrier protein] => 3-Oxotetradecanoyl-[acp]. Dodecanoyl-[acyl-carrier protein] + Malonyl-[acyl-carrier protein] <=> 3-Oxotetradecanoyl-[acp] + CO2 + Acyl-carrier protein (R04726, EC 2.3.1.179, 2.3.1.41). Catalysed by 3-oxoacyl-[acyl-carrier-protein] synthase I: Q7A_1151; 3-oxoacyl-[acyl-carrier-protein] synthase II: fabF.
(22) 3-Oxotetradecanoyl-[acp] => (3R)-3-Hydroxytetradecanoyl-[acyl-carrier protein]. (3R)-3-Hydroxytetradecanoyl-[acyl-carrier protein] + NADP+ <=> 3-Oxotetradecanoyl-[acp] + NADPH + H+ (R04566, EC 1.1.1.100). Catalysed by 3-oxoacyl-[acyl-carrier protein] reductase: fabG.
(23) (3R)-3-Hydroxytetradecanoyl-[acyl-carrier protein] => trans-Tetradec-2-enoyl-[acp]. (3R)-3-Hydroxytetradecanoyl-[acyl-carrier protein] <=> trans-Tetradec-2-enoyl-[acp] + H2O (R04568, EC 4.2.1.59). Catalysed by 3-hydroxyacyl-[acyl-carrier protein] dehydratase / trans-2-decenoyl-[acyl-carrier protein] isomerase: fabA; 3-hydroxyacyl-[acyl-carrier-protein] dehydratase: fabZ.
(24) trans-Tetradec-2-enoyl-[acp] => Tetradecanoyl-[acp]. Tetradecanoyl-[acp] + NAD+ <=> trans-Tetradec-2-enoyl-[acp] + NADH + H+ (R04966, EC 1.3.1.9). Catalysed by enoyl-[acyl-carrier protein] reductase I: Q7A_2205. Alternatively: Tetradecanoyl-[acp] + NADP+ <=> trans-Tetradec-2-enoyl-[acp] + NADPH + H+ (R04967, EC 1.3.1.10). Catalysed by enoyl-[acyl-carrier protein] reductase I: Q7A_2205.
(25) Tetradecanoyl-[acp] + Malonyl-[acyl-carrier protein] => 3-Oxohexadecanoyl-[acp]. Tetradecanoyl-[acp] + Malonyl-[acyl-carrier protein] <=> 3-Oxohexadecanoyl-[acp] + CO2 + Acyl-carrier protein (R04968, EC 2.3.1.179, 2.3.1.41). Catalysed by 3-oxoacyl-[acyl-carrier-protein] synthase I: Q7A_1151; 3-oxoacyl-[acyl-carrier-protein] synthase II: fabF.
(26) 3-Oxohexadecanoyl-[acp] => (3R)-3-Hydroxypalmitoyl-[acyl-carrier protein]. (3R)-3-Hydroxypalmitoyl-[acyl-carrier protein] + NADP+ <=> 3-Oxohexadecanoyl-[acp] + NADPH + H+ (R04543, EC 1.1.1.100). Catalysed by 3-oxoacyl-[acyl-carrier protein] reductase: fabG.
(27) (3R)-3-Hydroxypalmitoyl-[acyl-carrier protein] => trans-Hexadec-2-enoyl-[acp]. (3R)-3-Hydroxypalmitoyl-[acyl-carrier protein] <=> trans-Hexadec-2-enoyl-[acp] + H2O (R04544, EC 4.2.1.59). Catalysed by 3-hydroxyacyl-[acyl-carrier protein] dehydratase / trans-2-decenoyl-[acyl-carrier protein] isomerase: fabA; 3-hydroxyacyl-[acyl-carrier-protein] dehydratase: fabZ.
(28) trans-Hexadec-2-enoyl-[acp] => Hexadecanoyl-[acp]. Hexadecanoyl-[acp] + NAD+ <=> trans-Hexadec-2-enoyl-[acp] + NADH + H+ (R04969, EC 1.3.1.9). Catalysed by enoyl-[acyl-carrier protein] reductase I: Q7A_2205. Alternatively: Hexadecanoyl-[acp] + NADP+ <=> trans-Hexadec-2-enoyl-[acp] + NADPH + H+ (R04970, EC 1.3.1.10). Catalysed by enoyl-[acyl-carrier protein] reductase I: Q7A_2205.

## Fatty acid biosynthesis, initiation (module M00082, complete in this genome)
(1) Acetyl-CoA => Malonyl-CoA. ATP + Acetyl-CoA + HCO3- <=> ADP + Orthophosphate + Malonyl-CoA (R00742, EC 6.4.1.2). Catalysed by acetyl-CoA carboxylase, biotin carboxylase subunit: accC (Q7A_128); acetyl-CoA carboxylase carboxyl transferase subunit alpha: Q7A_1518; acetyl-CoA carboxylase carboxyl transferase subunit beta: Q7A_2192; acetyl-CoA carboxylase biotin carboxyl carrier protein: accB (Q7A_127).
(2) Malonyl-CoA => Malonyl-[acyl-carrier protein]. Malonyl-CoA + Acyl-carrier protein <=> CoA + Malonyl-[acyl-carrier protein] (R01626, EC 2.3.1.39). Catalysed by [acyl-carrier-protein] S-malonyltransferase: fabD (Q7A_2015).
(3) From the substrate of step 1: Acetyl-CoA => Acetyl-[acyl-carrier protein]. Reaction R01624. No gene is listed for this step.
(4) Acetyl-[acyl-carrier protein] + Malonyl-[acyl-carrier protein] => Acetoacetyl-[acp]. Reaction R04355 (Q7A_1151, fabF), as in step 1 of module M00083.
Alternative to steps 3-4: Acetyl-CoA + Malonyl-[acyl-carrier protein] => Acetoacetyl-[acp]. Acetyl-CoA + Malonyl-[acyl-carrier protein] <=> Acetoacetyl-[acp] + CoA + CO2 (R10707, EC 2.3.1.180). Catalysed by 3-oxoacyl-[acyl-carrier-protein] synthase III: Q7A_2016.

## Further reactions
Hexadecanoic acid => Palmitoyl-CoA. ATP + Hexadecanoic acid + CoA <=> AMP + Palmitoyl-CoA + Diphosphate (R01280, EC 6.2.1.3). Catalysed by long-chain-fatty-acid---CoA ligase: Q7A_1984, Q7A_2190.
Hexadecanoyl-[acp] => 3-Oxostearoyl-[acp]. Hexadecanoyl-[acp] + Malonyl-[acyl-carrier protein] <=> 3-Oxostearoyl-[acp] + Acyl-carrier protein + CO2 (R07762, EC 2.3.1.179, 2.3.1.41). Catalysed by 3-oxoacyl-[acyl-carrier-protein] synthase I: Q7A_1151; 3-oxoacyl-[acyl-carrier-protein] synthase II: fabF.
3-Oxostearoyl-[acp] => (3R)-3-Hydroxyoctadecanoyl-[acyl-carrier protein]. 3-Oxostearoyl-[acp] + NADPH + H+ <=> (3R)-3-Hydroxyoctadecanoyl-[acyl-carrier protein] + NADP+ (R07763, EC 1.1.1.100). Catalysed by 3-oxoacyl-[acyl-carrier protein] reductase: fabG.
(3R)-3-Hydroxyoctadecanoyl-[acyl-carrier protein] => (2E)-Octadecenoyl-[acp]. (3R)-3-Hydroxyoctadecanoyl-[acyl-carrier protein] <=> (2E)-Octadecenoyl-[acp] + H2O (R07764, EC 2.3.1.-, 4.2.1.-). Catalysed by 3-hydroxyacyl-[acyl-carrier-protein] dehydratase: fabZ.
(2E)-Octadecenoyl-[acp] => Octadecanoyl-[acyl-carrier protein]. (2E)-Octadecenoyl-[acp] + NADH + H+ <=> Octadecanoyl-[acyl-carrier protein] + NAD+ (R07765, EC 1.3.1.9). Catalysed by enoyl-[acyl-carrier protein] reductase I: Q7A_2205.
Links Stearoyl-CoA and Oleoyl-CoA. Stearoyl-CoA + 2 Ferrocytochrome b5 + Oxygen + 2 H+ <=> Oleoyl-CoA + 2 Ferricytochrome b5 + 2 H2O (R02222, EC 1.14.19.1). Catalysed by stearoyl-CoA desaturase (Delta-9 desaturase): Q7A_1484.

## Modules complete in this genome
beta-Oxidation, acyl-CoA synthesis (M00086)
Fatty acid biosynthesis, initiation (M00082)
Fatty acid biosynthesis, elongation (M00083)
